1,2-propanediol biosynthesis from lactate (engineered) in an organism or community that the file does not name
Subsystem of DL (cumbof/muODE), a genome-scale metabolic model of an organism or community that the file does not name. It holds 5 reactions and 4 genes.

- Propionate + Lactoyl-CoA <=> H+ + L-Lactate + Propionyl-CoA in the cytosol. lactoyl-CoA:propanoate CoA-transferase (EC 2.8.3.1), encoded by CP102280_1_1090.
- Acetyl-CoA + Propionate <=> Acetate + Propionyl-CoA in the cytosol. Acetyl-CoA:propanoate CoA-transferase (EC 2.8.3.1), encoded by CP102280_1_1090.
- Acetate + Lactoyl-CoA <=> H+ + L-Lactate + Acetyl-CoA in the cytosol. rxn03798 (EC 2.8.3.1), encoded by CP102280_1_1090.
- NADP + 1,2-Propanediol <=> H+ + NADPH + Lactaldehyde in the cytosol. Propane-1,2-diol:NAD+ 1-oxidoreductase (EC 1.1.1.21), encoded by CP102280_1_1058 or CP102280_1_159 or CP102280_1_34.
- NADP + (2S)-propane-1,2-diol <=> H+ + NADPH + L-Lactaldehyde in the cytosol. Propane-1,2-diol:NAD+ 1-oxidoreductase (EC 1.1.1.21), encoded by CP102280_1_1058 or CP102280_1_159 or CP102280_1_34.